One subsystem of AGORA2 Streptococcus pneumoniae PNI0010, a genome-scale metabolic model of Streptococcus pneumoniae PNI0010, version 2.01: 3 reactions and 6 genes.

1. prephenate dehydrogenase, EC 1.3.1.12
   NAD+ + Prephenate -> 3-(4-hydroxyphenyl)pyruvate + CO2 + NADH  (cytosol)
   Genes: 1159092.3.790_15.peg

2. Tyrosine Transaminase, EC 2.6.1.1, 2.6.1.5, 2.6.1.57, 2.6.1.9
   2-Oxoglutarate + L-tyrosine <-> 3-(4-hydroxyphenyl)pyruvate + L-glutamate  (cytosol)
   Genes: 1159092.3.262_18.peg or 1159092.3.939_21.peg or 1159092.3.961_21.peg or 1159092.3.99_21.peg

3. PrephenateNADP+ oxidoreductase(decarboxylating), EC 1.3.1.13
   NADP+ + Prephenate -> 3-(4-hydroxyphenyl)pyruvate + CO2 + NADPH  (cytosol)
   Genes: PNI0010_RS06945

Genes: 1159092.3.790_15.peg, PNI0010_RS06945, 1159092.3.262_18.peg, 1159092.3.939_21.peg, 1159092.3.961_21.peg, 1159092.3.99_21.peg

Subsystem: Tyrosine metabolism